Exchange and demand reactions in Klebsiella pneumoniae subsp pneumoniae 1084
Subsystem of AGORA2 Klebsiella pneumoniae subsp pneumoniae 1084, a genome-scale metabolic model of Klebsiella pneumoniae subsp pneumoniae 1084, version 2.01. It holds 2 reactions.

Boundary reactions, cytoplasm, leaves the system: N-Methyl-2-oxoglutaramate.
Boundary reactions, extracellular, both ways: mucolactone.